One subsystem of Path2Models BMID000000140296, a genome-scale metabolic model of Paludibacter propionicigenes (strain DSM 17365 / JCM 13257 / WB4): 8 reactions and 3 genes.
The model assigns no subsystems; reactions are grouped by the KEGG pathway of their KEGG reaction, so a group may be only a fragment of its pathway. Arrows are two-way because the pipeline did not curate directions.

- H(+) + acetoacetyl-CoA(4-) + NADPH <-> (S)-3-hydroxybutanoyl-CoA(4-) + NADP(+) in the intracellular. (S)-3-Hydroxybutanoyl-CoA:NADP+ oxidoreductase (EC 1.1.1.157, 1.1.1.35), encoded by Palpr_2065.
- H2O + crotonoyl-CoA(4-) <-> (S)-3-hydroxybutanoyl-CoA(4-) in the intracellular. (S)-3-Hydroxybutanoyl-CoA hydro-lyase (EC 4.2.1.-, 4.2.1.116, 4.2.1.17, 4.2.1.55), no gene assigned.
- H(+) + NADH(2-) + acetyl-CoA(4-) <-> CoA + acetaldehyde + NAD(+) in the intracellular. acetaldehyde:NAD+ oxidoreductase (CoA-acetylating) (EC 1.2.1.10), no gene assigned.
- pyruvate + acetaldehyde <-> 4-hydroxy-2-oxopentanoate in the intracellular. 4-hydroxy-2-oxopentanoate pyruvate-lyase (acetaldehyde-forming) (EC 4.1.3.39), encoded by Palpr_1681.
- H(+) + 3-carboxy-cis,cis-muconate(3-) <-> 2-(carboxylatomethyl)-5-oxo-2,5-dihydro-2-furoate(2-) in the intracellular. 2-Carboxy-2,5-dihydro-5-oxofuran-2-acetate lyase (decyclizing) (EC 5.5.1.2), no gene assigned.
- H(+) + 2-(carboxylatomethyl)-5-oxo-2,5-dihydro-2-furoate(2-) <-> CO(2) + 5-oxo-4,5-dihydro-2-furylacetate in the intracellular. 4-Carboxymuconolactone carboxy-lyase (EC 4.1.1.44), encoded by MetaCyc_GHIQ_1418_MONOMER.
- H2O + 5-oxo-4,5-dihydro-2-furylacetate <-> H(+) + 3-oxoadipate in the intracellular. 4-carboxymethylbut-3-en-4-olide enol-lactonohydrolase (EC 3.1.1.24), no gene assigned.
- 2 H(+) + 3-carboxy-cis,cis-muconate(3-) <-> 3,4-dihydroxybenzoate + dioxygen in the intracellular. Protocatechuate:oxygen 3,4-oxidoreductase (decyclizing) (EC 1.13.11.3), no gene assigned.

Genes: Palpr_1681, Palpr_2065, MetaCyc_GHIQ_1418_MONOMER

Subsystem: Benzoate degradation